blankName (saracardoso/Metabolic_Models): Acylglycerides metabolism
Organism: Homo sapiens
21 reactions and 39 genes.

- chylomicron => chylomicron remnant + 77243 TAG-chylomicron pool in the extracellular. MAR00001 (EC 3.1.1.34, 3.1.1.23), encoded by MGLL or ABHD12 or SDC1 or HSPG2 or ABHD6 or LPL or GPIHBP1. PMID 3942763, 1279089, 5057882, 8728311, 16200213. Closed in the default model.
- H2O + TAG-chylomicron pool => 1,2-diacylglycerol-chylomicron pool + fatty acid-chylomicron pool in the extracellular. MAR00002 (EC 3.1.1.34), encoded by LPL.
- 1,2-diacylglycerol-chylomicron pool + H2O => 1-acylglycerol-chylomicron pool + fatty acid-chylomicron pool in the extracellular. MAR00003 (EC 3.1.1.3), encoded by PNPLA4 or LIPE or PNPLA3 or LIPG or AADAC or DAGLA or DAGLB or LIPC or CEL or PNLIP or PNPLA2 or LIPF or PNLIPRP1 or PNLIPRP3 or PNLIPRP2. PMID 11040182, 1379598, 11812220, 15224187. Closed in the default model.
- 1-acylglycerol-chylomicron pool + H2O => glycerol + fatty acid-chylomicron pool in the cytosol. MAR00005 (EC 3.1.1.23), encoded by MGLL or ABHD12 or ABHD6. PMID 2318975, 15272052, 8526865, 889853, 9341166. Closed in the default model.
- FAD + sn-glycerol-3-phosphate => DHAP + FADH2 in the mitochondria. MAR00449 (EC 1.1.5.3), encoded by GPD2. PMID 7821823, 8687421, 8163052.
- 1,2-diacylglycerol-LD-PI pool + H2O => 1-acylglycerol-LD-PI pool + H+ + fatty acid pool in the cytosol. MAR00668 (EC 3.1.1.3), encoded by PNPLA4 or LIPE or PNPLA3 or LIPG or AADAC or DAGLA or DAGLB or LIPC or CEL or PNLIP or PNPLA2 or LIPF or PNLIPRP1 or PNLIPRP3 or PNLIPRP2. PMID 11812220, 15224187.
- 1-acylglycerol-LD-PI pool + H2O => glycerol + H+ + fatty acid pool in the cytosol. MAR00683 (EC 3.1.1.23), encoded by MGLL or ABHD12 or ABHD6. PMID 15272052, 8526865, 889853, 9341166.
- 1,2-diacylglycerol-LD-PC pool + H2O => 1-acylglycerol-LD-PC pool + H+ + fatty acid pool in the cytosol. MAR00669 (EC 3.1.1.3), encoded by PNPLA4 or LIPE or PNPLA3 or LIPG or AADAC or DAGLA or DAGLB or LIPC or CEL or PNLIP or PNPLA2 or LIPF or PNLIPRP1 or PNLIPRP3 or PNLIPRP2. PMID 11812220, 15224187.
- 1-acylglycerol-LD-PC pool + H2O => glycerol + H+ + fatty acid pool in the cytosol. MAR00680 (EC 3.1.1.23), encoded by MGLL or ABHD12 or ABHD6. PMID 15272052, 8526865, 889853, 9341166. Closed in the default model.
- 1,2-diacylglycerol-LD-PE pool + H2O => 1-acylglycerol-LD-PE pool + H+ + fatty acid pool in the cytosol. MAR00670 (EC 3.1.1.3), encoded by PNPLA4 or LIPE or PNPLA3 or LIPG or AADAC or DAGLA or DAGLB or LIPC or CEL or PNLIP or PNPLA2 or LIPF or PNLIPRP1 or PNLIPRP3 or PNLIPRP2. PMID 11812220, 15224187.
- 1-acylglycerol-LD-PE pool + H2O => glycerol + H+ + fatty acid pool in the cytosol. MAR00681 (EC 3.1.1.23), encoded by MGLL or ABHD12 or ABHD6. PMID 15272052, 8526865, 889853, 9341166. Closed in the default model.
- 1,2-diacylglycerol-LD-PS pool + H2O => 1-acylglycerol-LD-PS pool + H+ + fatty acid pool in the cytosol. MAR00671 (EC 3.1.1.3), encoded by PNPLA4 or LIPE or PNPLA3 or LIPG or AADAC or DAGLA or DAGLB or LIPC or CEL or PNLIP or PNPLA2 or LIPF or PNLIPRP1 or PNLIPRP3 or PNLIPRP2. PMID 11812220, 15224187.
- 1-acylglycerol-LD-PS pool + H2O => glycerol + H+ + fatty acid pool in the cytosol. MAR00682 (EC 3.1.1.23), encoded by MGLL or ABHD12 or ABHD6. PMID 15272052, 8526865, 889853, 9341166. Closed in the default model.
- 1,2-diacylglycerol-LD-SM pool + H2O => 1-acylglycerol-LD-SM pool + H+ + fatty acid pool in the cytosol. MAR00672 (EC 3.1.1.3), encoded by PNPLA4 or LIPE or PNPLA3 or LIPG or AADAC or DAGLA or DAGLB or LIPC or CEL or PNLIP or PNPLA2 or LIPF or PNLIPRP1 or PNLIPRP3 or PNLIPRP2. PMID 11812220, 15224187.
- 1-acylglycerol-LD-SM pool + H2O => glycerol + H+ + fatty acid pool in the cytosol. MAR00684 (EC 3.1.1.23), encoded by MGLL or ABHD12 or ABHD6. PMID 15272052, 8526865, 889853, 9341166. Closed in the default model.
- DHAP + acyl-CoA pool => acylglycerone-phosphate + CoA in the cytosol. MAR07588 (EC 2.3.1.42), encoded by GNPAT. Closed in the default model.
- 1,2-diacylglycerol-LD-TAG pool + ATP => ADP + H+ + phosphatidate-LD-TAG pool in the cytosol. MAR00604 (EC 2.7.1.107), encoded by DGKG or DGKA or DGKD or DGKH or DGKB or DGKQ or DGKZ or DGKE or DGKI or DGKK. Closed in the default model.
- 1,2-diacylglycerol-LD-TAG pool + acyl-CoA pool => CoA + TAG-LD pool in the cytosol. MAR00605 (EC 2.3.1.20, 2.3.1.22), encoded by DGAT2 or MOGAT3 or MOGAT1 or MOGAT2 or DGAT1. PMID 9789033. Closed in the default model.
- H2O + TAG-LD pool => 1,2-diacylglycerol-LD-TAG pool + H+ + fatty acid pool in the cytosol. MAR00665 (EC 3.1.1.3), encoded by PNPLA4 or LIPE or PNPLA3 or LIPG or AADAC or DAGLA or DAGLB or LIPC or CEL or PNLIP or PNPLA2 or LIPF or PNLIPRP1 or PNLIPRP3 or PNLIPRP2. PMID 11812220, 15224187. Closed in the default model.
- 1,2-diacylglycerol-LD-TAG pool + H2O => 1-acylglycerol-LD-TG1 pool + H+ + fatty acid pool in the cytosol. MAR00667 (EC 3.1.1.3), encoded by PNPLA4 or LIPE or PNPLA3 or LIPG or AADAC or DAGLA or DAGLB or LIPC or CEL or PNLIP or PNPLA2 or LIPF or PNLIPRP1 or PNLIPRP3 or PNLIPRP2. PMID 11812220, 15224187.
- 1-acylglycerol-LD-TG1 pool + H2O => glycerol + H+ + fatty acid pool in the cytosol. MAR00679 (EC 3.1.1.23), encoded by MGLL or ABHD12 or ABHD6. PMID 15272052, 8526865, 889853, 9341166. Closed in the default model.